Oribacterium_sp._P6A1_[OrispP6A1_FD]-draft (thh32/MiMiC2): seleno-amino acid detoxification and volatilization I
Organism: Oribacterium sp. P6A1
4 reactions and 4 genes.

- H2O + L-Methionine => NH3 + MTTL + 2-Oxobutyrate in the cytosol. L-methionine methanethiol-lyase (deaminating;2-oxobutanoate-forming) (EC 4.4.1.11), encoded by scaffold00001_21183_19894 or scaffold00010_11833_10766 or scaffold00010_40759_39485.
- H2O + Selenomethionine <=> NH3 + 2-Oxobutyrate + Methaneselenol in the cytosol. Selenomethionine methanethiol-lyase (deaminating) (EC 4.4.1.1, 4.2.1.15), encoded by scaffold00001_21183_19894 or scaffold00010_11908_10769 or scaffold00010_40759_39485.
- L-Methionine <=> MTTL + 2-Aminobut-2-enoate in the cytosol. L-methionine methanethiol-lyase (EC 4.4.1.11), encoded by scaffold00001_21183_19894 or scaffold00010_11833_10766 or scaffold00010_40759_39485.
- H2O + 2-Aminobut-2-enoate => NH3 + 2-Oxobutyrate in the cytosol. 2-Aminobut-2-enoate aminohydrolase (spontaneous) (EC 4.4.1.1, 4.2.1.15), encoded by scaffold00001_21183_19894 or scaffold00010_11908_10769 or scaffold00010_40759_39485.